blankName (QuantitativeBiology/ai-hackathon-humangem): Beta oxidation of poly-unsaturated fatty acids (mitochondrial)
Organism: Homo sapiens
22 reactions and 8 genes.

- 3-oxo-10(R)-hydroxy-octadeca-(6E,8E,12Z)-trienoate + CoA → 8(R)-hydroxy-hexadeca-(4E,6E,10Z)-trienoate + acetyl-CoA in the mitochondria. MAR01174 (EC 2.3.1.16, 1.1.1.211), encoded by HADHA and HADHB and ACAA2. PMID 11356170.
- 8(R)-hydroxy-hexadeca-(4E,6E,10Z)-trienoate + O2 → 8(R)-hydroxy-hexadeca-(2E,4E,6E,10Z)-tetraenoate + H2O2 in the mitochondria. MAR01175 (EC 1.3.3.6), encoded by ACOX3 or ACOX1. PMID 11356170.
- 8(R)-hydroxy-hexadeca-(2E,4E,6E,10Z)-tetraenoate + H+ + NADPH → 8(R)-hydroxy-hexadeca-(2E,6E,10Z)-trienoate + NADP+ in the mitochondria. MAR01176 (EC 1.3.1.34), encoded by DECR1. PMID 11356170.
- 8(R)-hydroxy-hexadeca-(2E,6E,10Z)-trienoate + H2O → 3(S),8(R)-dihydroxy-(6E,10Z)-hexadecadienoate in the mitochondria. MAR01177 (EC 4.2.1.17), encoded by HADHA. PMID 11356170.
- 3(S),8(R)-dihydroxy-(6E,10Z)-hexadecadienoate + NAD+ → 3-oxo-8(R)-hydroxy-hexadeca-(6E,10Z)-dienoate + H+ + NADH in the mitochondria. MAR01178 (EC 1.1.1.35, 1.1.1.211), encoded by HSD17B10 and HADHA and HADH. PMID 11356170.
- 3-oxo-8(R)-hydroxy-hexadeca-(6E,10Z)-dienoate + CoA → 6(R)-hydroxy-tetradeca-(4E,8Z)-dienoate + acetyl-CoA in the mitochondria. MAR01179 (EC 2.3.1.16, 1.1.1.211), encoded by HADHA and HADHB and ACAA2. PMID 11356170.
- 6(R)-hydroxy-tetradeca-(4E,8Z)-dienoate + O2 → 6(R)-hydroxy-tetradeca-(2E,4E,8Z)-trienoate + H2O2 in the mitochondria. MAR01180 (EC 1.3.3.6), encoded by ACOX3 or ACOX1. PMID 11356170.
- 6(R)-hydroxy-tetradeca-(2E,4E,8Z)-trienoate + H+ + NADPH ⇌ 6(R)-hydroxy-tetradeca-(2E,8Z)-dienoate + NADP+ in the mitochondria. MAR01181 (EC 1.3.1.34), encoded by DECR1. PMID 11356170.
- 6(R)-hydroxy-tetradeca-(2E,8Z)-dienoate + H2O → 3(S),6(R)-dihydroxy-tetradec-(8Z)-enoate in the mitochondria. MAR01182 (EC 4.2.1.17), encoded by HADHA. PMID 11356170.
- 3(S),6(R)-dihydroxy-tetradec-(8Z)-enoate + NAD+ → 3-oxo-6(R)-hydroxy-tetradec-8-cis-enoate + H+ + NADH in the mitochondria. MAR01183 (EC 1.1.1.35, 1.1.1.211), encoded by HSD17B10 and HADHA and HADH. PMID 11356170.
- 3-oxo-6(R)-hydroxy-tetradec-8-cis-enoate + CoA → 4(R)-hydroxy-dodec-(6Z)-enoate + acetyl-CoA in the mitochondria. MAR01184 (EC 2.3.1.16, 1.1.1.211), encoded by HADHA and HADHB and ACAA2. PMID 11356170.
- 3-oxo-8(S)-hydroxy-hexadeca-(6E,10Z)-dienoate + CoA ⇌ 6(S)-hydroxy-tetradeca-(4E,8Z)-dienoate + acetyl-CoA in the mitochondria. MAR01221 (EC 2.3.1.16, 1.1.1.211), encoded by HADHA and HADHB and ACAA2. PMID 11356170.
- 6(S)-hydroxy-tetradeca-(4E,8Z)-dienoate + O2 → 6(S)-hydroxy-tetradeca-(2E,4E,8Z)-trienoate + H2O2 in the mitochondria. MAR01223 (EC 1.3.3.6), encoded by ACOX3 or ACOX1. PMID 11356170.
- 6(S)-hydroxy-tetradeca-(2E,4E,8Z)-trienoate + H+ + NADPH ⇌ 6(S)-hydroxy-tetradeca-(2E,8Z)-dienoate + NADP+ in the mitochondria. MAR01222 (EC 1.3.1.34), encoded by DECR1. PMID 11356170.
- 6(S)-hydroxy-tetradeca-(2E,8Z)-dienoate + H2O → 3(S),6(S)-dihydroxy-tetradec-(8Z)-enoate in the mitochondria. MAR01224 (EC 4.2.1.17), encoded by HADHA. PMID 11356170.
- 3(S),6(S)-dihydroxy-tetradec-(8Z)-enoate + NAD+ → 3-oxo-6(S)-hydroxy-tetradec-(8Z)-enoate + H+ + NADH in the mitochondria. MAR01225 (EC 1.1.1.35, 1.1.1.211), encoded by HSD17B10 and HADHA and HADH. PMID 11356170.
- 3-oxo-6(S)-hydroxy-tetradec-(8Z)-enoate + CoA → 4(S)-hydroxy-dodec-(6Z)-enoate + acetyl-CoA in the mitochondria. MAR01226 (EC 2.3.1.16, 1.1.1.211), encoded by HADHA and HADHB and ACAA2. PMID 11356170.
- 3-oxo-10(S)-hydroxy-octadeca-(6E,8E,12Z)-trienoate + CoA → 8(S)-hydroxy-hexadeca-(4E,6E,10Z)-trienoate + acetyl-CoA in the mitochondria. MAR01216 (EC 2.3.1.16, 1.1.1.211), encoded by HADHA and HADHB and ACAA2. PMID 11356170.
- 8(S)-hydroxy-hexadeca-(4E,6E,10Z)-trienoate + O2 → 8(S)-hydroxy-hexadeca-(2E,4E,6E,10Z)-tetraenoate + H2O2 in the mitochondria. MAR01217 (EC 1.3.3.6), encoded by ACOX3 or ACOX1. PMID 11356170.
- 8(S)-hydroxy-hexadeca-(2E,4E,6E,10Z)-tetraenoate + H+ + NADPH → 8(S)-hydroxy-hexadeca-(2E,6E,10Z)-trienoate + NADP+ in the mitochondria. MAR01218 (EC 1.3.1.34), encoded by DECR1. PMID 11356170.
- 3(S),8(S)-dihydroxy-(6E,10Z)-hexadecadienoate ⇌ 8(S)-hydroxy-hexadeca-(2E,6E,10Z)-trienoate + H2O in the mitochondria. MAR01219 (EC 4.2.1.17), encoded by HADHA. PMID 11356170.
- 3(S),8(S)-dihydroxy-(6E,10Z)-hexadecadienoate + NAD+ ⇌ 3-oxo-8(S)-hydroxy-hexadeca-(6E,10Z)-dienoate + H+ + NADH in the mitochondria. MAR01220 (EC 1.1.1.35, 1.1.1.211), encoded by HSD17B10 and HADHA and HADH. PMID 11356170.